Amino sugar and nucleotide sugar metabolism - Xanthomonas citri pv. citri MN10
KEGG pathway xcw00520
Organism: Xanthomonas citri pv. citri MN10 (Prokaryotes > Bacteria > other Gammaproteobacteria > Xanthomonas)
The steps and any description are KEGG's general ones. This genome's genes are matched to them by orthology.
Class: Metabolism > Glycan biosynthesis and metabolism

## UDP-MurNAc biosynthesis, Fru-6P => UDP-MurNAc (module M00995, complete in this genome)
(1) D-Fructose 6-phosphate => D-Glucosamine 6-phosphate. L-Glutamine + D-Fructose 6-phosphate <=> L-Glutamate + D-Glucosamine 6-phosphate (R00768, EC 2.6.1.16). Catalysed by glutamine---fructose-6-phosphate transaminase (isomerizing): J162_03800, J162_00832.
(2) D-Glucosamine 6-phosphate <=> alpha-D-Glucosamine 1-phosphate. alpha-D-Glucosamine 1-phosphate <=> D-Glucosamine 6-phosphate (R02060, EC 5.4.2.10). Catalysed by phosphoglucosamine mutase: J162_02880.
(3) alpha-D-Glucosamine 1-phosphate => N-Acetyl-alpha-D-glucosamine 1-phosphate. Acetyl-CoA + alpha-D-Glucosamine 1-phosphate <=> CoA + N-Acetyl-alpha-D-glucosamine 1-phosphate (R05332, EC 2.3.1.157). Catalysed by bifunctional UDP-N-acetylglucosamine pyrophosphorylase / glucosamine-1-phosphate N-acetyltransferase: J162_03807.
(4) N-Acetyl-alpha-D-glucosamine 1-phosphate => UDP-N-acetyl-alpha-D-glucosamine. UTP + N-Acetyl-alpha-D-glucosamine 1-phosphate <=> Diphosphate + UDP-N-acetyl-alpha-D-glucosamine (R00416, EC 2.7.7.23). Catalysed by bifunctional UDP-N-acetylglucosamine pyrophosphorylase / glucosamine-1-phosphate N-acetyltransferase: J162_03807.
(5) UDP-N-acetyl-alpha-D-glucosamine => UDP-N-acetyl-3-(1-carboxyvinyl)-D-glucosamine. Phosphoenolpyruvate + UDP-N-acetyl-alpha-D-glucosamine <=> UDP-N-acetyl-3-(1-carboxyvinyl)-D-glucosamine + Orthophosphate (R00660, EC 2.5.1.7). Catalysed by UDP-N-acetylglucosamine 1-carboxyvinyltransferase: J162_03129.
(6) UDP-N-acetyl-3-(1-carboxyvinyl)-D-glucosamine => UDP-N-acetylmuramate. UDP-N-acetylmuramate + NAD+ <=> UDP-N-acetyl-3-(1-carboxyvinyl)-D-glucosamine + NADH + H+ (R03191, EC 1.3.1.98). Catalysed by UDP-N-acetylmuramate dehydrogenase: J162_01948. Alternatively: UDP-N-acetylmuramate + NADP+ <=> UDP-N-acetyl-3-(1-carboxyvinyl)-D-glucosamine + NADPH + H+ (R03192, EC 1.3.1.98). Catalysed by UDP-N-acetylmuramate dehydrogenase: J162_01948.

## UDP-MurNAc biosynthesis, anhMurNAc => UDP-MurNAc (module M00996, complete in this genome)
(1) 1,6-Anhydro-N-acetyl-beta-muramate => N-Acetylmuramic acid 6-phosphate. ATP + 1,6-Anhydro-N-acetyl-beta-muramate + H2O <=> ADP + N-Acetylmuramic acid 6-phosphate (R12755, EC 2.7.1.170). Catalysed by anhydro-N-acetylmuramic acid kinase: J162_04055.
(2) N-Acetylmuramic acid 6-phosphate => N-Acetylmuramate. N-Acetylmuramic acid 6-phosphate + H2O <=> N-Acetylmuramate + Orthophosphate (R11785, EC 3.1.3.105). Catalysed by N-acetyl-D-muramate 6-phosphate phosphatase: J162_02537.
(3) N-Acetylmuramate => N-Acetylmuramic acid alpha-1-phosphate. N-Acetylmuramate + ATP <=> N-Acetylmuramic acid alpha-1-phosphate + ADP (R11024, EC 2.7.1.221). Catalysed by N-acetylmuramate 1-kinase: J162_03118.
(4) N-Acetylmuramic acid alpha-1-phosphate => UDP-N-acetylmuramate. N-Acetylmuramic acid alpha-1-phosphate + UTP <=> UDP-N-acetylmuramate + Diphosphate (R11025, EC 2.7.7.99). Catalysed by N-acetyl-alpha-D-muramate 1-phosphate uridylyltransferase: J162_03119.

## UDP-Glc biosynthesis, Glc => UDP-Glc (module M00549, complete in this genome)
(1) alpha-D-Glucose => alpha-D-Glucose 6-phosphate. ATP + alpha-D-Glucose <=> ADP + alpha-D-Glucose 6-phosphate (R01786, EC 2.7.1.2). Catalysed by glucokinase: J162_03235, J162_02219, J162_03281.
(2) alpha-D-Glucose 6-phosphate <=> D-Glucose 1-phosphate. D-Glucose 1-phosphate <=> alpha-D-Glucose 6-phosphate (R00959, EC 5.4.2.2). Catalysed by phosphomannomutase / phosphoglucomutase: J162_04068, J162_03741.
(3) D-Glucose 1-phosphate <=> UDP-glucose. UTP + D-Glucose 1-phosphate <=> Diphosphate + UDP-glucose (R00289, EC 2.7.7.9). Catalysed by UTP--glucose-1-phosphate uridylyltransferase: J162_02453.

## GDP-Man biosynthesis, Fru-6P => GDP-Man (module M01000, complete in this genome)
(1) D-Fructose 6-phosphate <=> D-Mannose 6-phosphate. D-Mannose 6-phosphate <=> D-Fructose 6-phosphate (R00772, EC 5.3.1.8). Catalysed by mannose-1-phosphate guanylyltransferase / mannose-6-phosphate isomerase: J162_03742.
(2) D-Mannose 6-phosphate <=> D-Mannose 1-phosphate (R01818, EC 5.4.2.8). Catalysed by phosphomannomutase / phosphoglucomutase: J162_04068, J162_03741.
(3) D-Mannose 1-phosphate <=> GDP-mannose. GTP + D-Mannose 1-phosphate <=> Diphosphate + GDP-mannose (R00885, EC 2.7.7.13). Catalysed by mannose-1-phosphate guanylyltransferase / mannose-6-phosphate isomerase: J162_03742.

## UDP-GlcA/GalA biosynthesis, UDP-Glc => UDP-GlcA => UDP-GalA (module M00999, complete in this genome)
(1) UDP-glucose => UDP-glucuronate. UDP-glucose + H2O + 2 NAD+ <=> UDP-glucuronate + 2 NADH + 2 H+ (R00286, EC 1.1.1.22). Catalysed by UDPglucose 6-dehydrogenase: J162_03743, J162_01700.
(2) UDP-glucuronate <=> UDP-D-galacturonate (R01385, EC 5.1.3.6). Catalysed by UDP-glucuronate 4-epimerase: J162_04064.

## UDP-Galf biosynthesis, UDP-Glc => UDP-Galf (module M01004, complete in this genome)
(1) UDP-glucose <=> UDP-alpha-D-galactose (R00291, EC 5.1.3.2). Catalysed by UDP-glucose 4-epimerase: J162_03897.
(2) UDP-alpha-D-galactose <=> UDP-alpha-D-galactofuranose (R00505, EC 5.4.99.9). Catalysed by UDP-galactopyranose mutase: J162_03899.

## Further reactions
* UDP-N-acetyl-alpha-D-glucosamine <=> UDP-N-acetyl-D-mannosamine (R00420, EC 5.1.3.14). Catalysed by UDP-N-acetylglucosamine 2-epimerase (non-hydrolysing): J162_00153.
* N-Acetyl-D-glucosamine 6-phosphate => D-Glucosamine 6-phosphate. N-Acetyl-D-glucosamine 6-phosphate + H2O <=> D-Glucosamine 6-phosphate + Acetate (R02059, EC 3.5.1.25). Catalysed by N-acetylglucosamine-6-phosphate deacetylase: J162_00833.
* N-Acetyl-D-glucosamine => N-Acetyl-alpha-D-glucosamine 1-phosphate. N-Acetyl-D-glucosamine + ATP <=> N-Acetyl-alpha-D-glucosamine 1-phosphate + ADP (R08968, EC 2.7.1.162, 2.7.1.-). Catalysed by N-acetylmuramate 1-kinase: J162_03118.
* Chitobiose => N-Acetyl-D-glucosamine. Chitobiose + H2O <=> 2 N-Acetyl-D-glucosamine (R00022, EC 3.2.1.52). Catalysed by beta-N-acetylhexosaminidase: J162_01474; hexosaminidase: J162_03239.
* alpha-D-Glucose 6-phosphate <=> beta-D-Fructose 6-phosphate (R02740, EC 5.3.1.9). Catalysed by glucose-6-phosphate isomerase: J162_01933.
* alpha-D-Glucose 6-phosphate <=> D-Fructose 6-phosphate (R13199, EC 5.3.1.9). Catalysed by glucose-6-phosphate isomerase: J162_01933.
* 1,4-beta-D-Xylan => D-Xylose. D-Xylose + 1,4-beta-D-Xylan <=> 1,4-beta-D-Xylan + H2O (R01433, EC 3.2.1.37). Catalysed by xylan 1,4-beta-xylosidase: J162_01413, J162_04188, J162_04320, J162_04368.
* UDP-L-arabinose <=> UDP-L-arabinofuranose (R09009, EC 5.4.99.9). Catalysed by UDP-galactopyranose mutase: J162_03899.
* Arabinan => L-Arabinose. Arabinan + H2O <=> Arabinan + L-Arabinose (R01762, EC 3.2.1.55). Catalysed by alpha-L-arabinofuranosidase: J162_01424.
* D-Mannose => D-Mannose 6-phosphate. Protein N(pi)-phospho-L-histidine + D-Mannose <=> Protein histidine + D-Mannose 6-phosphate (R02630, EC 2.7.1.191). Catalysed by mannose PTS system EIIA component: J162_03141.
* D-Fructose => D-Fructose 6-phosphate. ATP + D-Fructose <=> ADP + D-Fructose 6-phosphate (R00760, EC 2.7.1.4). Catalysed by fructokinase: J162_01706.

## Other genes on the map
* J162_02255: nucleotide sugar dehydrogenase [K02474; EC 1.1.1.136, 1.1.1.-]

## Modules complete in this genome
* UDP-Glc biosynthesis, Glc => UDP-Glc (M00549)
* UDP-GlcNAc biosynthesis, prokaryotes, Fru-6P => UDP-GlcNAc (M00909)
* UDP-MurNAc biosynthesis, Fru-6P => UDP-MurNAc (M00995)
* UDP-GlcA/GalA biosynthesis, UDP-Glc => UDP-GlcA => UDP-GalA (M00999)
* UDP-MurNAc biosynthesis, anhMurNAc => UDP-MurNAc (M00996)
* UDP-Galf biosynthesis, UDP-Glc => UDP-Galf (M01004)
* GDP-Man biosynthesis, Fru-6P => GDP-Man (M01000)
